Lysine degradation in Haematospirillum jordaniae
Subsystem of 1549855.20 (emmamglass/ProbioticsAndWomensHealth), a genome-scale metabolic model of Haematospirillum jordaniae. It holds 3 reactions and 3 genes.
The model file names no subsystems; reactions are grouped by the subsystem or pathway that their identifiers have in BiGG, VMH, KEGG or MetaCyc, so a group may be only a fragment of its pathway.
Identifiers like hjo:AY555_07120 are KEGG genes, often of other species, which seem to stand in for this genome's matching genes.

1. L-Lysine 2,3-aminomutase (rxn00321_c), EC 5.4.3.2
   L-Lysine <=> L-beta-Lysine  (cytosol)
   Genes: hjo:AY555_07120

2. glutarate-semialdehyde:NAD+ oxidoreductase (rxn01729_c), EC 1.2.1.20
   5-Oxopentanoate + H2O + NAD <=> Glutarate + NADH + 2 H+  (cytosol)
   Genes: hjo:AY555_10385

3. D-Lysine:2-oxocarboxylate aminotransferase (rxn11968_c), EC 2.6.1.21
   D-Lysine + 2-Oxo acid <=> 2-Oxo-6-aminocaproate + D-Amino acid  (cytosol)
   Genes: shum:STHU_25910

Genes: hjo:AY555_07120, hjo:AY555_10385, shum:STHU_25910